1307442.5 (emmamglass/Bacterial_Pathogens_GENRE_Database), a genome-scale metabolic model of Fusobacterium hwasookii ChDC F174: subsystems with one or two reactions
The model file names no subsystems; reactions are grouped by the subsystem or pathway that their identifiers have in BiGG, VMH, KEGG or MetaCyc, so a group may be only a fragment of its pathway.
The model names genes by KEGG entries, such as psl:Psta_4204. These are probably homologs, not this organism's own genes.

- 2-Oxepanone + H2O -> 6-Hydroxyhexanoate + H+ in the cytosol. epsilon-Caprolactone lactonohydrolase (EC 3.1.1.-, 3.1.1.17), encoded by psl:Psta_4204 or lmoi:VV02_16325.
- N-Cyclohexylformamide + H+ <-> Cyclohexyl isocyanide + H2O in the cytosol. N-cyclohexylformamide hydro-lyase (EC 4.2.1.103), encoded by mey:TM49_15320 or laj:A0128_15935.
Subsystem: Caprolactam degradation

- 3-Oxostearoyl-CoA + NADPH + H+ <-> 3-Hydroxystearoyl-CoA + NADP in the cytosol. rxn07573 (EC 1.1.1.-), encoded by fhw:RN87_05490 or asac:ATHSA_1478 or cyh:Cyan8802_2434.
Subsystem: Biosynthesis of unsaturated fatty acids

- Tetracenomycin B2 -> Tetracenomycin B3 in the cytosol. rxn04545, encoded by sgu:SGLAU_26330.
- Tetracenomycin A2 -> Tetracenomycin E in the cytosol. S-Adenosyl-L-Methionine:Tetracenomycin-E O-Methyltransferase (EC 2.1.1.-), encoded by sgu:SGLAU_26330.
Subsystem: Biosynthesis of type II polyketide products

- D-fructose-6-phosphate + Glyceraldehyde3-phosphate <-> D-Xylulose5-phosphate + D-Erythrose4-phosphate in the cytosol. Transketolase, Putative (EC 2.2.1.1), encoded by fhw:RN87_10160 or fhw:RN87_10165.
- Glycerone-phosphate + D-Erythrose4-phosphate <-> Sedoheptulose 1,7-bisphosphate in the cytosol. Sedoheptulose 1,7-Bisphosphate D-Glyceraldehyde-3-Phosphate-Lyase (EC 4.1.2.-, 4.1.2.13), encoded by fhw:RN87_10330.
Subsystem: Carbon fixation in photosynthetic organisms

- Penam + H2O <-> Penicilloic acid + H+ in the cytosol. Penicillin hydrolase (EC 3.5.2.6), encoded by cpi:Cpin_6176 or ped:ING2D1G_1600 or fhw:RN87_03870.
- Cephalosporin C + H2O <-> Deacetylcephalosporin C + Acetate + H+ in the cytosol. Cephalosporin-C acetylhdrolase (EC 3.1.1.41), encoded by bae:BATR1942_20230.
Subsystem: Penicillin and cephalosporin biosynthesis

- Glycerone + Phosphoenolpyruvate -> Pyruvate + Glycerone-phosphate in the cytosol. Phosphoenolpyruvate:glycerone phosphotransferase (EC 2.7.1.121), encoded by aja:AJAP_06325 or fhw:RN87_00260 or serm:CLM71_17180 or fhw:RN87_00265 or cug:C1N91_08300 or fhw:RN87_00270.
Subsystem: glycerol degradation V

- 3-Hydroxy-3-(4-methylpent-3-en-1-yl)glutaryl-CoA <-> 7-Methyl-3-oxo-6-octenoyl-CoA + Acetate in the cytosol. 3-Hydroxy-3-(4-Methylpent-3-En-1-Yl)Glutaryl-Coa Acetate-Lyase (7-Methyl-3-Oxooct-6-Enoyl-Coa-Forming) (EC 4.1.3.26, 4.1.3.4), encoded by fhw:RN87_04985.
Subsystem: Geraniol degradation

- HMG-CoA -> Acetyl-CoA + Acetoacetate in the cytosol. Hydroxymethylglutaryl Coenzyme A Lyase (EC 4.1.3.4), encoded by fhw:RN87_04985.
Subsystem: Synthesis and degradation of ketone bodies

- Molybdate + 5'-O-{[({[(5aR,8R,9aR)-2-amino-4-oxo-6-sulfanyl-7-sulfido-3,5,5a,8,9a,10-hexahydro-4H-pyrano[3,2-g]pteridin-8-yl]methoxy}phosphinato)oxy]phosphinato}adenosine + H+ <-> Mo-molybdopterin + H2O + AMP in the cytosol. Adenylyl-Molybdopterin:Molybdate Molybdate Transferase (Amp-Forming) (EC 2.10.1.1), encoded by aai:AARI_04680 or iva:Isova_2221.
Subsystem: molybdenum cofactor biosynthesis

- ribose-5-phosphate + Aminofructose 6-phosphate <-> Iminoerythrose 4-phosphate + Sedoheptulose7-phosphate in the cytosol. 1-deoxy-1-imino-D-erythrose 4-phosphate synthase (EC 2.2.1.1), encoded by fhw:RN87_10160 or fhw:RN87_10165.
Subsystem: Biosynthesis of ansamycins

- CMP-KDO + kdo2-lipid iva <-> Kdo3-lipid IVA + CMP + H+ in the cytosol. Cmp-3-Deoxy-D-Manno-Oct-2-Ulosonate:(Kdo)2-Lipid Iva 3-Deoxy-D-Manno-Oct-2-Ulosonate Transferase [(2->8) Glycosidic Bond-Forming] (EC 2.4.99.14), encoded by fad:CDH04_08355 or hor:Hore_18890 or aace:A0U92_05830 or hhl:Halha_2401.
Subsystem: Kdo transfer to lipid IVA III (Chlamydia)

- Estrone 3-sulfate + H2O -> Estrone + Sulfate + H+ in the cytosol. Estrone 3-sulfate sulfohydrolase (EC 3.1.6.1, 3.1.6.2), encoded by vir:X953_15095.
Subsystem: Steroid hormone biosynthesis

- dTDP-3-oxo-4,6-dideoxy-D-glucose + L-Glutamate <-> dTDP-3-amino-3,4,6-trideoxy-D-glucose + 2-Oxoglutarate in the cytosol. Dtdp-3-Amino-3,4,6-Trideoxy-D-Glucose:2-Oxoglutarate Aminotransferase (EC 2.6.1.-), encoded by acti:UA75_17820.
Subsystem: Polyketide sugar unit biosynthesis

- L-Alanine <-> D-Alanine in the cytosol. ALAR (EC 5.1.1.1), encoded by fhw:RN87_05475 or fhw:RN87_05095.
- ATP + 2 D-Alanine -> ADP + Phosphate + H+ + Ala-Ala in the cytosol. ALAALAr (EC 6.3.2.4), encoded by fhw:RN87_04515.
Subsystem: D-Alanine metabolism

- 4,4'-Diaponeurosporenic acid -> Glycosyl-4,4'-diaponeurosporenoate in the cytosol. 4,4'-diaponeurosporenoate glucosyltransferase (EC 2.4.1.-), encoded by psyh:D0S48_20360.
- Zeaxanthin + 2 UDP-glucose <-> Zeaxanthin diglucoside + 2 UDP in the cytosol. Zeaxanthin Glucosyltransferase (EC 2.4.1.276), encoded by jda:BW727_101970.
Subsystem: Carotenoid biosynthesis

- NAD + CoA + Propanal <-> NADH + H+ + Propionyl-CoA in the cytosol. Propanal:Nad+ Oxidoreductase (Coa-Acylating) (EC 1.2.1.-, 1.2.1.87), encoded by fhw:RN87_00245.
Subsystem: Xylene degradation

- Farnesal <-> Farnesoic acid in the cytosol. rxn11532, encoded by fhw:RN87_05310.
Subsystem: Insect hormone biosynthesis

- Acrylamide + H2O -> Acrylate + NH3 in the cytosol. Acrylamidase (EC 3.5.1.4), encoded by lagg:B0E33_10030 or vei:Veis_0353.
- Acetyl-CoA + Acrylate <-> Acetate + Acrylyl-CoA in the cytosol. rxn03799 (EC 2.8.3.12), encoded by fhw:RN87_11200 or fhw:RN87_11205.
Subsystem: Styrene degradation

- Dephospho-CoA + ATP <-> 2'-(5''-triphosphoribosyl)-3'-dephospho-CoA + Adenine in the cytosol. Atp:3'-Dephospho-Coa 5-Triphosphoribosyltransferase (EC 2.4.2.52, 2.7.8.25), encoded by auh:AWM75_07060 or fhw:RN87_04865 or cso:CLS_26930.
Subsystem: citrate lyase activation

- NADPH + FMN + H+ <-> NADP + FMNH2 in the cytosol. FMN reductase (EC 1.5.1.-, 1.5.1.29, 1.5.1.38), encoded by bkw:BkAM31D_04205 or ter:Tery_3252 or ebt:EBL_c29520 or dho:Dia5BBH33_16730.
- NAD + FMNH2 <-> NADH + FMN + H+ in the cytosol. FMNH2:NAD+ oxidoreductase (EC 1.5.1.-, 1.5.1.29, 1.5.1.39), encoded by dho:Dia5BBH33_16730.
Subsystem: Butirosin and neomycin biosynthesis

- D-Ribulose5-phosphate <-> D-Arabinose5-phosphate in the cytosol. D-Arabinose-5-Phosphate Aldose-Ketose-Isomerase (EC 5.3.1.13), encoded by fhw:RN87_07740.
Subsystem: superpathway of (Kdo)2-lipid A biosynthesis

- GDP-mannose + Dolichyl phosphate + H+ <-> Dolichyl phosphate D-mannose + GDP in the cytosol. GDPmannose:dolichyl-phosphate O-beta-D-mannosyltransferase (EC 2.4.1.83), encoded by fnu:FN1094.
Subsystem: N-Glycan biosynthesis

- Selenide + O-Acetyl-L-serine <-> Selenocysteine + Acetate in the cytosol. O3-Acetyl-L-serine acetate-lyase (adding hydrogen sulfide) (EC 2.5.1.47), encoded by fhw:RN87_04200 or fhw:RN87_08290 or fhw:RN87_09400.
Subsystem: superpathway of seleno-compound metabolism

- Succinyl-CoA + L-Malate <-> Malyl-CoA + Succinate in the cytosol. Succinyl-Coa:Malate Coa-Transferase (EC 2.8.3.-, 2.8.3.22), encoded by rca:Rcas_0910.
- NAD + Succinate <-> NADH + H+ + Fumarate in the cytosol. Nadh-Dependent Fumarate Reductase (EC 1.3.1.6), encoded by aae:aq_835.
Subsystem: Carbon fixation pathways in prokaryotes

- Long-chain acyl-CoA + 2 NADPH + 2 H+ <-> 1-Alcohol + 2 NADP + CoA in the cytosol. long-chain-primary-alcohol:NADP+ oxidoreductase (CoA-acylating) (EC 1.2.1.-), encoded by kii:KocCE7_09950.
Subsystem: Cutin, suberine and wax biosynthesis

- Cholesterol + NAD <-> Cholestenone + NADH + H+ in the cytosol. Cholesterol:Nad+ 3-Oxidoreductase (EC 1.1.1.145, 5.3.3.1), encoded by kbs:EPA93_33540.
Subsystem: Steroid degradation

- S-Citramalate + Succinyl-CoA <-> L-Citramalyl-CoA + Succinate in the cytosol. Succinyl-CoA:citramalate CoA-transferase (EC 2.8.3.7), encoded by rca:Rcas_0910.
- L-threo-3-Methylaspartate <-> L-Glutamate in the cytosol. L-threo-3-Methylaspartate carboxy-aminomethylmutase (EC 5.4.99.1), encoded by fhw:RN87_00340 or fhw:RN87_00330.
Subsystem: C5-Branched dibasic acid metabolism

- 3-Hydroxybutanoyl-CoA + NADP <-> NADPH + H+ + Acetoacetyl-CoA in the cytosol. (S)-3-Hydroxybutanoyl-CoA:NADP+ oxidoreductase (EC 1.1.1.157, 1.1.1.36), encoded by fhw:RN87_08035.
Subsystem: acetyl-CoA fermentation to butanoate II

- Cycloartenol + S-Adenosyl-L-methionine <-> 24-Methylenecycloartanol + S-Adenosyl-homocysteine + H+ in the cytosol. R07481 (EC 2.1.1.41), encoded by aev:EI546_13790.
- Zymosterol + S-Adenosyl-L-methionine -> Fecosterol + S-Adenosyl-homocysteine + H+ in the cytosol. S-Adenosyl-L-Methionine:Zymosterol C-Methyltransferase (EC 2.1.1.41), encoded by aev:EI546_13790.
Subsystem: Steroid biosynthesis

- 5-Hydroxyferuloyl-CoA + S-Adenosyl-L-methionine <-> Sinapoyl-CoA + S-Adenosyl-homocysteine + H+ in the cytosol. S-Adenosyl-L-Methionine:Caffeoyl-Coa 3-O-Methyltransferase (EC 2.1.1.104), encoded by fnu:FN0314.
Subsystem: Phenylpropanoid biosynthesis

- H2O + Trehalose 6-phosphate <-> beta-D-Glucose + beta-D-Glucose 6-phosphate in the cytosol. R06113 (EC 3.2.1.122, 3.2.1.93), encoded by elp:P12B_c3817.
Subsystem: trehalose degradation I (low osmolarity)

- tRNA + DMAPP <-> tRNA containing 6-isopentenyladenosine + PPi in the cytosol. delta2-isopentenyl-diphosphate:tRNA isopentenyltransferase (EC 2.5.1.75), encoded by fhw:RN87_03660.
Subsystem: Zeatin biosynthesis

- 13,14-Dihydroretinol + A <-> Retinol + AH2 in the cytosol. all-trans-13,14-dihydroretinol:acceptor 13,14-oxidoreductas (EC 1.3.99.23), encoded by chg:AXF12_05555.
Subsystem: Retinol metabolism

- Phosphate + Acetyl-CoA <-> Acetylphosphate + CoA in the cytosol. Acetyl-Coa:Phosphate Acetyltransferase (EC 2.3.1.8), encoded by rtg:NCTC13098_06494 or fhw:RN87_00225 or fhw:RN87_08940.
- ATP + Acetate <-> ADP + Acetylphosphate in the cytosol. Acetate Kinase (Ec:2.7.2.1) (EC 2.7.2.15), encoded by fhw:RN87_08930.
Subsystem: Taurine and hypotaurine metabolism

- Acetyl-CoA + Butyryl-CoA <-> 3-Oxohexanoyl-CoA + CoA in the cytosol. Acetyl-Coa C-Acyltransferase, Putative / 3-Ketoacyl-Coa Thiolase, Putative (EC 2.3.1.16, 2.3.1.9), encoded by fhw:RN87_05495.
Subsystem: Fatty acid elongation

- L-Alanine -> Pyruvate + L-Tyrosine in the cytosol. rxn45449_c, no gene assigned.
Subsystem: L-tyrosine degradation III

- NADPH + H+ + (2E)-Hexadecenoyl-[acp] <-> Palmitoyl-ACP + NADP in the cytosol. Trans Hexadecenoyl-[Acp] Reductase (Nadph, B-Specific) (EC 1.3.1.10, 1.3.1.39), no gene assigned.
Subsystem: palmitate biosynthesis I (animals and fungi)

- 11 NADPH + S-Adenosyl-L-methionine + Acetyl-CoA + 18 H+ + 8 Malonyl-CoA -> Dihydromonacolin L + 6 H2O + 11 NADP + 9 CoA + 8 CO2 + S-Adenosyl-homocysteine in the cytosol. Acyl-Coa:Malonyl-Coa C-Acyltransferase (Decarboxylating, Oxoacyl- And Enoyl-Reducing, Thioester-Hydrolysing) (EC 2.3.1.161), no gene assigned.
Subsystem: lovastatin biosynthesis

- 2 H2O -> H2O2 + 2 GSH in the cytosol. rxn48170_c (EC 1.11.1.9), no gene assigned.
Subsystem: reactive oxygen species degradation

- Phosphate + H+ -> L-Aspartate + Carbamoylphosphate in the cytosol. rxn46468_c (EC 2.1.3.2), no gene assigned.
Subsystem: superpathway of histidine, purine, and pyrimidine biosynthesis

- L-Glutamate -> L-Glutamine + Chorismate in the cytosol. rxn47399_c (EC 2.6.1.85), no gene assigned.
Subsystem: superpathway of chorismate metabolism

- 2 Fe2+ [extracellular] <-> 2 Fe2+ [cytosol]. RXN-9458.ce, no gene assigned.
Subsystem: iron reduction and absorption

- 5 Methylmalonyl-CoA + 9 NADPH + 21 H+ + 7 Malonyl-CoA + 2-Methylbutyryl-CoA <-> 6,8a-Seco-6,8a-deoxy-5-oxoavermectin ''2a'' aglycone + 5 H2O + 9 NADP + 13 CoA + 12 CO2 in the cytosol. R06480, no gene assigned.
Subsystem: Biosynthesis of 12-, 14- and 16-membered macrolides

- D-Glucose [extracellular] + H+ [extracellular] <-> D-Glucose [cytosol] + H+ [cytosol]. D-glucose transport in via proton symport, no gene assigned.
Subsystem: 1,3-propanediol biosynthesis (engineered)

- 2 Oxidized-ferredoxins + NAD + 2 H2 <-> 2 Reduced-ferredoxins + NADH + 3 H+ in the cytosol. bifurcating [FeFe] hydrogenase (EC 1.12.1.4), no gene assigned.
Subsystem: hydrogen production I